One subsystem of YH_bin_26_pep (JianfengLiu1/Biohydrogen_GEMs_iMeta), a genome-scale metabolic model of an organism or community that the file does not name: 10 reactions and 6 genes.
The model file names no subsystems; reactions are grouped by the subsystem or pathway that their identifiers have in BiGG, VMH, KEGG or MetaCyc, so a group may be only a fragment of its pathway.

reaction | equation | compartment | EC | gene rule | PMID
N-Acetylneuraminate pyruvate-lyase | N-Acetyl-D-mannosamine + H2O + Phosphoenolpyruvate <=> N-Acetylneuraminate + Phosphate | cytosol | 2.5.1.56 | YH_bin_26_GM002292 | -
Murein D,D-carboxypeptidase (murein5p3p) (periplasm) | H2O + Two linked disacharide pentapeptide and tripeptide murein units (uncrosslinked, middle of chain) => D-Alanine + Two linked disacharide tetrapeptide and tripeptide murein units (uncrosslinked, middle of chain) | periplasm | 3.4.16.4 | - | -
Murein polymerizing transglycosylase | 2 Undecaprenyl-diphospho-N-acetylmuramoyl-(N-acetylglucosamine)-L-ala-D-glu-meso-2,6-diaminopimeloyl-D-ala-D-ala [cytosol] => 2 H+ [cytosol] + Two linked disacharide pentapeptide murein units (uncrosslinked, middle of chain) [periplasm] + 2 Undecaprenyl diphosphate [cytosol] | several | - | YH_bin_26_GM000590 or YH_bin_26_GM000601 or YH_bin_26_GM000882 or (YH_bin_26_GM000590 and YH_bin_26_GM002459) | -
Murein crosslinking transpeptidase 1A:(A2pm->D-ala) (periplasm) | Two linked disacharide pentapeptide murein units (uncrosslinked, middle of chain) => D-Alanine + Two disacharide linked murein units, pentapeptide crosslinked tetrapeptide (A2pm->D-ala) (middle of chain) | periplasm | - | YH_bin_26_GM002484 | -
Murein D,D-carboxypeptidase (murein5px4p) (periplasm) | H2O + Two disacharide linked murein units, pentapeptide crosslinked tetrapeptide (A2pm->D-ala) (middle of chain) => D-Alanine + Two disacharide linked murein units, tetrapeptide corsslinked tetrapeptide (A2pm->D-ala) (middle of chain) | periplasm | 3.4.16.4 | - | -
Murein crosslinking transpeptidase 1B:(A2pm->A2pm) (periplasm) | Two linked disacharide pentapeptide murein units (uncrosslinked, middle of chain) => D-Alanyl-D-alanine + Two disacharide linked murein units, pentapeptide corsslinked tripeptide (A2pm->A2pm) (middle of chain) | periplasm | - | YH_bin_26_GM002484 | -
Murein L,D-carboxypeptidase (murein5px3p) (periplasm) | H2O + Two disacharide linked murein units, pentapeptide corsslinked tripeptide (A2pm->A2pm) (middle of chain) => D-Alanyl-D-alanine + Two disacharide linked murein units, tripeptide crosslinked tripeptide (A2pm->A2pm) (middle of chain) | periplasm | 3.4.17.13 | - | -
Murein polymerizing transglycosylase 2 (three linked units) | Two linked disacharide pentapeptide murein units (uncrosslinked, middle of chain) [periplasm] + Undecaprenyl-diphospho-N-acetylmuramoyl-(N-acetylglucosamine)-L-ala-D-glu-meso-2,6-diaminopimeloyl-D-ala-D-ala [cytosol] => H+ [cytosol] + Three linked disacharide pentapeptide murein units (uncrosslinked, middle of chain) [periplasm] + Undecaprenyl diphosphate [cytosol] | several | - | YH_bin_26_GM000590 or (YH_bin_26_GM000590 and YH_bin_26_GM002459) | -
Murein crosslinking transpeptidase 1A:(A2pm->D-ala) (periplasm) | Three linked disacharide pentapeptide murein units (uncrosslinked, middle of chain) => 2 D-Alanine + Three disacharide linked murein units (pentapeptide crosslinked tetrapeptide (A2pm->D-ala) tetrapeptide corsslinked tetrapeptide (A2pm->D-ala)) (middle of chain) | periplasm | - | YH_bin_26_GM002484 | -
Murein D,D-carboxypeptidase (murein5px4px4p) (periplasm) | H2O + Three disacharide linked murein units (pentapeptide crosslinked tetrapeptide (A2pm->D-ala) tetrapeptide corsslinked tetrapeptide (A2pm->D-ala)) (middle of chain) => D-Alanine + Three disacharide linked murein units (tetrapeptide crosslinked tetrapeptide (A2pm->D-ala) & tetrapeptide corsslinked tetrapeptide (A2pm->D-ala)) (middle of chain) | periplasm | 3.4.16.4 | - | -

Genes: YH_bin_26_GM002292, YH_bin_26_GM002484, YH_bin_26_GM000590, YH_bin_26_GM000601, YH_bin_26_GM000882, YH_bin_26_GM002459

Subsystem: Murein Biosynthesis